Phosphate and sulfur in an organism or community that the file does not name
Subsystem of SRR9274798.asm1 (Gibbons-Lab/2021_microbiome_course_data), a genome-scale metabolic model of an organism or community that the file does not name. It holds 3 reactions.
The model file names no subsystems; reactions are grouped by the subsystem or pathway that their identifiers have in BiGG, VMH, KEGG or MetaCyc, so a group may be only a fragment of its pathway.

- Flavin mononucleotide reduced C17H21N4O9P + Hexanesulfonate + O2 => FMN C17H19N4O9P + H2O + H+ + Hexanal + Sulfite in the cytosol. FMN dependent monooxygenase  hexanesulfonate, no gene assigned. MetaNetX MNXR99490.
- 3 H2O + Hydrogen sulfide + 3 NADP+ <=> 5 H+ + 3 NADPH + Sulfite in the cytosol. Sulfite reductase  NADPH2 (EC 1.8.1.2), no gene assigned. Rhea 13801, 13802; KEGG R00858; MetaNetX MNXR104650.
- Flavin mononucleotide reduced C17H21N4O9P + O2 + Taurine => Aminoacetaldehyde C2H5NO + FMN C17H19N4O9P + H2O + H+ + Sulfite in the cytosol. FMN dependent monooxygenase  taurine, no gene assigned. MetaNetX MNXR99492.